A KEGG organism pathway
Organism: Francisella tularensis subsp. tularensis NE061598 (Prokaryotes > Bacteria > other Gammaproteobacteria > Francisella)
The steps and any description are KEGG's general ones. This genome's genes are matched to them by orthology.

## Reaction sequence 1 (genes listed for only part of it)
(1) Pyruvate => (S)-2-Acetolactate. (S)-2-Acetolactate + CO2 <=> 2 Pyruvate (R00226, EC 2.2.1.6). Catalysed by acetolactate synthase I/III small subunit: NE061598_03675.
(2) (S)-2-Acetolactate <=> 3-Hydroxy-3-methyl-2-oxobutanoic acid. Reaction R05071. No gene is listed for this step.
(3) 3-Hydroxy-3-methyl-2-oxobutanoic acid <=> (R)-2,3-Dihydroxy-3-methylbutanoate. Reaction R04440. No gene is listed for this step.
(4) (R)-2,3-Dihydroxy-3-methylbutanoate => 3-Methyl-2-oxobutanoic acid. (R)-2,3-Dihydroxy-3-methylbutanoate <=> 3-Methyl-2-oxobutanoic acid + H2O (R04441, EC 4.2.1.9). Catalysed by dihydroxy-acid dehydratase: NE061598_03660.
(5) 3-Methyl-2-oxobutanoic acid => L-Valine. L-Valine + 2-Oxoglutarate <=> 3-Methyl-2-oxobutanoic acid + L-Glutamate (R01214, EC 2.6.1.42). Catalysed by branched-chain amino acid aminotransferase: NE061598_01430.
(6) New starting compound: 2-Oxobutanoate => (S)-2-Aceto-2-hydroxybutanoate. Pyruvate + 2-Oxobutanoate <=> (S)-2-Aceto-2-hydroxybutanoate + CO2 (R08648, EC 2.2.1.6). Catalysed by acetolactate synthase I/III small subunit: NE061598_03675.
(7) (S)-2-Aceto-2-hydroxybutanoate <=> (R)-3-Hydroxy-3-methyl-2-oxopentanoate. Reaction R05069. No gene is listed for this step.
(8) (R)-3-Hydroxy-3-methyl-2-oxopentanoate <=> (R)-2,3-Dihydroxy-3-methylpentanoate. Reaction R05068. No gene is listed for this step.
(9) (R)-2,3-Dihydroxy-3-methylpentanoate => (S)-3-Methyl-2-oxopentanoic acid. (R)-2,3-Dihydroxy-3-methylpentanoate <=> (S)-3-Methyl-2-oxopentanoic acid + H2O (R05070, EC 4.2.1.9). Catalysed by dihydroxy-acid dehydratase: NE061598_03660.
(10) (S)-3-Methyl-2-oxopentanoic acid => L-Isoleucine. L-Isoleucine + 2-Oxoglutarate <=> (S)-3-Methyl-2-oxopentanoic acid + L-Glutamate (R02199, EC 2.6.1.42). Catalysed by branched-chain amino acid aminotransferase: NE061598_01430.

## Further reactions
- 3-Methyl-2-oxobutanoic acid + Acetyl-CoA => alpha-Isopropylmalate. alpha-Isopropylmalate + CoA <=> Acetyl-CoA + 3-Methyl-2-oxobutanoic acid + H2O (R01213, EC 2.3.3.13). Catalysed by 2-isopropylmalate synthase: NE061598_01435.
- L-Leucine <=> 4-Methyl-2-oxopentanoate. L-Leucine + 2-Oxoglutarate <=> 4-Methyl-2-oxopentanoate + L-Glutamate (R01090, EC 2.6.1.42). Catalysed by branched-chain amino acid aminotransferase: NE061598_01430.

This pathway is Valine, leucine and isoleucine biosynthesis - Francisella tularensis subsp. tularensis NE061598.
KEGG pathway ftr00290
Class: Metabolism > Amino acid metabolism
